Path2Models BMID000000142495: Isoquinoline alkaloid biosynthesis
Organism: Bartonella australis (strain Aust/NH1)
2 reactions and 1 gene.
The model assigns no subsystems; reactions are grouped by the KEGG pathway of their KEGG reaction, so a group may be only a fragment of its pathway. Arrows are two-way because the pipeline did not curate directions.

reaction | equation | compartment | EC | gene rule | PMID
L-tyrosine:2-oxoglutarate aminotransferase | 2-oxoglutarate + L-tyrosine zwitterion <=> 3-(4-hydroxyphenyl)pyruvate + L-glutamate | intracellular | 2.6.1.1, 2.6.1.5, 2.6.1.57, 2.6.1.9 | BAnh1_08680 | -
L-Tyrosine:oxygen oxidoreductase (deaminating) | H(+) + H2O + dioxygen + L-tyrosine zwitterion <=> H(+) + NH4(+) + 3-(4-hydroxyphenyl)pyruvate + hydrogen peroxide | intracellular | 1.4.3.2 | BAnh1_08680 | -